Path2Models BMID000000140881: Aminoacyl-tRNA biosynthesis
Organism: Ilyobacter polytropus (strain DSM 2926 / CuHBu1)
26 reactions and 50 genes.
The model assigns no subsystems; reactions are grouped by the KEGG pathway of their KEGG reaction, so a group may be only a fragment of its pathway. Arrows are two-way because the pipeline did not curate directions.

1. selenophosphate:L-seryl-tRNASec selenium transferase (MNXR55909_i), EC 2.9.1.1
   H(+) + phosphate + L-selenocysteinyl-tRNA(Sec) <=> selenophosphate + L-seryl-tRNA(Sec)  (intracellular)
   Genes: Ilyop_2585 or MetaCyc_GJ9I_2675_MONOMER

2. L-serine:tRNASec ligase (AMP-forming) (MNXR60695_i), EC 6.1.1.11
   H(+) + ATP + L-serine + tRNA(Sec) <=> diphosphate(3-) + AMP + L-seryl-tRNA(Sec)  (intracellular)
   Genes: Ilyop_0618 or MetaCyc_GJ9I_636_MONOMER

3. L-glutamate:tRNA(Glu) ligase (AMP-forming) (MNXR48752_i), EC 6.1.1.17, 6.1.1.24
   ATP + L-glutamate + tRNA(Glu) <=> diphosphate(3-) + AMP + L-glutamyl-tRNA(Glu)  (intracellular)
   Genes: Ilyop_0349 or MetaCyc_GJ9I_366_MONOMER

4. Glu-tRNA(Gln):L-glutamine amido-ligase(ADP-forming) (MNXR59559_i), EC 6.3.5.7
   H2O + ATP + L-glutamine zwitterion + L-glutamyl-tRNA(Glu) <=> 2 H(+) + ADP + L-glutamate + Gln-tRNA(Gln) + phosphate  (intracellular)
   Genes: Ilyop_0591 or Ilyop_0592 or Ilyop_0593 or MetaCyc_GJ9I_610_MONOMER

5. L-Glutamine:tRNA(Gln) ligase (AMP-forming) (MNXR35885_i), EC 6.1.1.18
   H(+) + diphosphate(3-) + AMP + Gln-tRNA(Gln) <=> ATP + L-glutamine zwitterion + tRNA(Gln)  (intracellular)

6. Asp-tRNA(Asn):L-glutamine amido-ligase (ADP-forming) (MNXR36000_i), EC 6.3.5.6
   H2O + ATP + L-glutamine zwitterion + L-aspartyl-tRNA(Asn) <=> 2 H(+) + ADP + L-glutamate + Asn-tRNA(Asn) + phosphate  (intracellular)
   Genes: Ilyop_0591 or Ilyop_0592 or Ilyop_0593

7. L-Asparagine:tRNA(Asn) ligase (AMP-forming) (MNXR48605_i), EC 6.1.1.22
   H(+) + diphosphate(3-) + AMP + Asn-tRNA(Asn) <=> L-asparagine zwitterion + ATP + tRNA(Asn)  (intracellular)
   Genes: Ilyop_2011 or MetaCyc_GJ9I_2083_MONOMER

8. L-Glutamate:tRNA(Gln) ligase (AMP-forming) (MNXR59509_i), EC 6.1.1.24
   H(+) + ATP + tRNA(Gln) + L-glutamate <=> diphosphate(3-) + AMP + L-glutamyl-tRNA(Glu)  (intracellular)
   Genes: MetaCyc_GJ9I_366_MONOMER

9. L-Isoleucine:tRNA(Ile) ligase (AMP-forming) (MNXR48610_i), EC 6.1.1.5
   H(+) + diphosphate(3-) + AMP + L-isoleucyl-tRNA(Ile) <=> L-isoleucine zwitterion + ATP + tRNA(Ile)  (intracellular)
   Genes: Ilyop_0661 or MetaCyc_GJ9I_679_MONOMER

10. L-Histidine:tRNA(His) ligase (AMP-forming) (MNXR48609_i), EC 6.1.1.21
   H(+) + diphosphate(3-) + AMP + L-histidyl-tRNA(His) <=> L-histidine zwitterion + ATP + tRNA(His)  (intracellular)
   Genes: Ilyop_0421 or MetaCyc_GJ9I_438_MONOMER

11. L-Phenylalanine:tRNA(Ala) ligase (AMP-forming) (MNXR48614_i), EC 6.1.1.20
   H(+) + diphosphate(3-) + AMP + L-phenylalanyl-tRNA(Phe) <=> ATP + tRNA(Phe) + L-phenylalanine  (intracellular)
   Genes: Ilyop_0011 or Ilyop_0012 or MetaCyc_GJ9I_11_MONOMER or MetaCyc_GJ9I_12_MONOMER

12. L-Arginine:tRNA(Arg) ligase (AMP-forming) (MNXR48603_i), EC 6.1.1.19
   2 H(+) + diphosphate(3-) + AMP + Arg-tRNA(Arg) <=> ATP + L-argininium(1+) + tRNA(Arg)  (intracellular)
   Genes: Ilyop_0423 or MetaCyc_GJ9I_441_MONOMER

13. L-Cysteine:tRNA(Cys) ligase (AMP-forming) (MNXR55176_i), EC 6.1.1.16
   H(+) + ATP + L-cysteine zwitterion + tRNA(Cys) <=> diphosphate(3-) + AMP + L-cysteinyl-tRNA(Cys)  (intracellular)
   Genes: Ilyop_1252 or Ilyop_1841 or MetaCyc_GJ9I_1882_MONOMER

14. glycine:tRNA(Gly) ligase (AMP-forming) (MNXR48608_i), EC 6.1.1.14
   H(+) + diphosphate(3-) + AMP + glycyl-tRNA(Gly) <=> glycine + ATP + tRNA(Gly)  (intracellular)
   Genes: Ilyop_0663 or Ilyop_0664 or MetaCyc_GJ9I_681_MONOMER or MetaCyc_GJ9I_682_MONOMER

15. L-Aspartate:tRNA(Asp) ligase (AMP-forming) (MNXR55086_i), EC 6.1.1.12, 6.1.1.23
   ATP + L-aspartate(1-) + tRNA(Asp) <=> diphosphate(3-) + AMP + L-aspartyl-tRNA(Asn)  (intracellular)
   Genes: Ilyop_0422 or MetaCyc_GJ9I_439_MONOMER

16. L-Serine:tRNA(Ser) ligase (AMP-forming) (MNXR48615_i), EC 6.1.1.11
   H(+) + diphosphate(3-) + AMP + L-seryl-tRNA(Ser) <=> ATP + L-serine + tRNA(Ser)  (intracellular)
   Genes: Ilyop_0618 or MetaCyc_GJ9I_636_MONOMER

17. L-Methionine:tRNAMet ligase (AMP-forming) (MNXR48613_i), EC 6.1.1.10
   H(+) + diphosphate(3-) + AMP + Met-tRNA(Met) <=> ATP + L-methionine zwitterion + tRNA(Met)  (intracellular)
   Genes: Ilyop_0655 or MetaCyc_GJ9I_673_MONOMER

18. L-Valine:tRNAVal ligase (AMP-forming) (MNXR50045_i), EC 6.1.1.9
   H(+) + diphosphate(3-) + AMP + L-valyl-tRNA(Val) <=> L-valine zwitterion + ATP + tRNA(Val)  (intracellular)
   Genes: Ilyop_0579 or MetaCyc_GJ9I_597_MONOMER

19. L-Alanine:tRNA(Ala) ligase (AMP-forming) (MNXR39686_i), EC 6.1.1.7
   H(+) + diphosphate(3-) + AMP + Ala-tRNA(Ala) <=> ATP + L-alanine zwitterion + tRNA(Ala)  (intracellular)
   Genes: Ilyop_0361 or MetaCyc_GJ9I_378_MONOMER

20. L-Lysine:tRNALys ligase (AMP-forming) (MNXR55679_i), EC 6.1.1.6
   H(+) + ATP + L-lysinium(1+) + MNXM95609 <=> diphosphate(3-) + AMP + L-lysyl-tRNA(Lys)  (intracellular)
   Genes: Ilyop_0500 or MetaCyc_GJ9I_518_MONOMER

21. L-Leucine:tRNA(Leu) ligase (AMP-forming) (MNXR48611_i), EC 6.1.1.4
   H(+) + diphosphate(3-) + AMP + Leu-tRNA(Leu) <=> L-leucine zwitterion + ATP + tRNA(Leu)  (intracellular)
   Genes: Ilyop_0169 or MetaCyc_GJ9I_176_MONOMER

22. L-Threonine:tRNA(Thr) ligase (AMP-forming) (MNXR48616_i), EC 6.1.1.3
   H(+) + diphosphate(3-) + AMP + L-threonyl-tRNA(Thr) <=> L-threonine zwitterion + ATP + tRNA(Thr)  (intracellular)
   Genes: Ilyop_1687 or MetaCyc_GJ9I_1718_MONOMER

23. L-Tryptophan -tRNA(Trp) ligase (AMP-forming) (MNXR48617_i), EC 6.1.1.2
   H(+) + diphosphate(3-) + AMP + L-tryptophyl-tRNA(Trp) <=> ATP + tRNA(Trp) + L-tryptophan zwitterion  (intracellular)
   Genes: Ilyop_1547 or MetaCyc_GJ9I_1578_MONOMER

24. L-Tyrosine:tRNA(Tyr) ligase (AMP-forming) (MNXR39679_i), EC 6.1.1.1
   H(+) + diphosphate(3-) + AMP + L-tyrosyl-tRNA(Tyr) <=> ATP + L-tyrosine zwitterion + tRNA(Tyr)  (intracellular)
   Genes: Ilyop_1757 or MetaCyc_GJ9I_1794_MONOMER

25. L-proline:tRNA(Pro) ligase (AMP-forming) (MNXR39691_i), EC 6.1.1.15
   H(+) + diphosphate(3-) + AMP + L-prolyl-tRNA(Pro) <=> L-proline + ATP + tRNA(Pro)  (intracellular)
   Genes: Ilyop_1699 or MetaCyc_GJ9I_1730_MONOMER

26. 10-Formyltetrahydrofolate:L-methionyl-tRNA N-formyltransferase (MNXR55425_i), EC 2.1.2.9
   (6S)-5,6,7,8-tetrahydrofolate + N-formylmethionyl-tRNA(fMet) <=> 10-formyltetrahydrofolate(2-) + Met-tRNA(Met)  (intracellular)
   Genes: Ilyop_0674